One subsystem of HCT_116_Zielinski_2017_core (PhysiCelldFBA/dfba_sbml_models), a genome-scale metabolic model of Homo sapiens: 3 reactions and 5 genes.
The model file names no subsystems; reactions are grouped by the subsystem or pathway that their identifiers have in BiGG, VMH, KEGG or MetaCyc, so a group may be only a fragment of its pathway.

reaction | equation | compartment | EC | gene rule | PMID
glycogenin self-glucosylation | Tyr-194 of apo-glycogenin protein (primer for glycogen synthesis) + 8 UDPglucose => primed glycogenin (glycogenin-8[1,4-Glc]) + 8 H+ + 8 UDP | cytosol | - | (GYG1 and GYS2) or (GYG2 and GYS1) or (GYG1 and GYS1) or (GYG2 and GYS2) | -
glycogen synthase (ggn -> glygn1) | primed glycogenin (glycogenin-8[1,4-Glc]) + 3 UDPglucose => glycogen, structure 1 (glycogenin-11[1,4-Glc]) + 3 H+ + 3 UDP | cytosol | - | (GYG1 and GYS2) or (GYG2 and GYS2) or (GYG1 and GYS1) or (GYG2 and GYS1) | -
1,4-alpha-glucan branching enzyme (glygn1 -> glygn2) | glycogen, structure 1 (glycogenin-11[1,4-Glc]) => glycogen, structure 2 (glycogenin-1,6-{7[1,4-Glc], 4[1,4-Glc]}) | cytosol | - | GBE1 | -

Subsystem: Starch and sucrose metabolism